AGORA2 Acinetobacter haemolyticus CIP 64 3: genome-scale metabolic model of Acinetobacter haemolyticus CIP 64 3 (version 2.01)
AGORA2 reconstructs the metabolism of human-associated microbes: drafts from KBase/ModelSEED refined with the DEMETER pipeline (Heinken et al. 2023, PMID 36658342).

The model has 1774 reactions, 1799 metabolites and 1022 genes. Metabolites by compartment: cytosol 1545, extracellular space 127, periplasm 127.

Subsystems (reactions, genes):
- Transport, periplasmatic: 269, 0
- Glycerophospholipid metabolism: 191, 54
- Exchange/demand reaction: 141, 115
- Fatty acid synthesis: 130, 28
- Nucleotide interconversion: 62, 45
- Xenobiotics metabolism: 53, 44
- Valine, leucine, and isoleucine metabolism: 39, 50
- Cell wall biosynthesis: 36, 30
- Arginine and proline metabolism: 32, 46
- Folate metabolism: 30, 33
- Lipopolysaccharide biosynthesis: 30, 20
- Fatty acid oxidation: 28, 20
- Glycolysis/gluconeogenesis: 25, 36
- Methionine and cysteine metabolism: 24, 31
- Flavonoid, isoflavonoid, and polyphenol metabolism: 23, 21
- Reactions with no subsystem: 22, 13
- Glycine, serine, alanine, and threonine metabolism: 19, 27
- Citric acid cycle: 18, 25
- Peptide metabolism: 18, 6
- Tryptophan metabolism: 17, 28
- NAD metabolism: 17, 24
- Histidine metabolism: 17, 31
- Terpenoid backbone biosynthesis: 17, 15
- Phenylalanine metabolism: 17, 29
- Ubiquinone and other terpenoid-quinone biosynthesis: 16, 10
- Pentose phosphate pathway: 16, 14
- Lysine metabolism: 15, 21
- Biotin metabolism: 15, 7
- Vitamin B6 metabolism: 15, 16
- Pyrimidine catabolism: 14, 13
- Pyruvate metabolism: 14, 32
- Miscellaneous: 14, 20
- Vitamin B2 metabolism: 14, 18
- Propanoate metabolism: 13, 23
- Aminosugar metabolism: 13, 16
- Thiamine metabolism: 13, 15
- CoA synthesis: 12, 9
- Purine catabolism: 12, 22
- Glutamate metabolism: 12, 14
- Vitamin B12 metabolism: 12, 7
- Sulfur metabolism: 12, 20
- Purine synthesis: 12, 14
- Glyoxylate and dicarboxylate metabolism: 12, 19
- Benzoate degradation: 9, 14
- Tyrosine metabolism: 9, 24
- Glutathione metabolism: 9, 19
- Urea cycle: 9, 16
- Alanine and aspartate metabolism: 9, 20
- Pyrimidine synthesis: 9, 19
- Heme synthesis: 9, 8
- Beta-alanine metabolism: 8, 15
- Butanoate metabolism: 8, 15
- Pentose and glucuronate interconversions: 8, 12
- Fructose and mannose metabolism: 8, 13
- Inositol phosphate metabolism: 8, 11
- Drug metabolism: 7, 1
- Nitrogen metabolism: 7, 5
- Aminobenzoate degradation: 5, 8
- Nucleotide sugar metabolism: 5, 6
- Vitamin A metabolism: 5, 10
- Methane metabolism: 5, 3
- Naphthalene degradation: 5, 4
- Toluene degradation: 4, 5
- Atrazine degradation: 4, 5
- Phenylpropanoid biosynthesis: 4, 2
- Galactose metabolism: 4, 9
- Cholesterol metabolism: 4, 3
- O-glycan degradation: 4, 1
- Others: 4, 6
- Unassigned: 4, 4
- Zeatin biosynthesis: 3, 3
- Fluorobenzoate degradation: 3, 1
- N-glycan degradation: 3, 3
- Tetrahydrobiopterin metabolism: 3, 3
- Nucleotide salvage pathway: 3, 3
- Fatty acid biosynthesis: 3, 3
- ROS detoxification: 3, 9
- Biosynthesis of 12-, 14- and 16-membered macrolides: 2, 1
- Polycyclic aromatic hydrocarbon degradation: 2, 1
- Xylene degradation: 2, 2
- Cyanoamino acid metabolism: 2, 5
- Carbon fixation pathways in prokaryotes: 2, 8
- Plant polysaccharide degradation: 2, 2
- Steroid metabolism: 2, 4
- Bile acid metabolism: 2, 4
- Vitamin C metabolism: 2, 1
- Squalene and cholesterol synthesis: 2, 3
- Diterpenoid biosynthesis: 2, 1
- tRNA Charging: 2, 3
- Geraniol degradation: 2, 5
- Histone phosphorylation: 2, 4
- Starch and sucrose metabolism: 2, 3
- Limonene and pinene degradation: 2, 2
- Bile acid synthesis: 2, 8
- Taurine and hypotaurine metabolism: 2, 3
- C5-branched dibasic acid metabolism: 1, 2
- Caffeine metabolism: 1, 1
- Diphthamide synthesis: 1, 1
- Arachidonic acid metabolism: 1, 6
- Biosynthesis of siderophore group nonribosomal peptides: 1, 1
- Ascorbate and aldarate metabolism: 1, 1
- Chloroalkane and chloroalkene degradation: 1, 1
- Primary amine metabolism: 1, 1
- D-Arginine and D-ornithine metabolism: 1, 2
- CoA catabolism: 1, 2
- Oxidative phosphorylation: 1, 1
- Selenoamino acid metabolism: 1, 1